Exchange and demand reactions in an organism or community that the file does not name
Subsystem of E. coli iJR904 (bioasp/meneco-pp), a genome-scale metabolic model of an organism or community that the file does not name. It holds 66 reactions.

Boundary reactions, cytosol, leaves the system: Aminoacetaldehyde; Oxamate.

Boundary reactions, extraorganism, both ways: 1,4-alpha-D-glucan; 2',3'-Cyclic AMP; 2',3'-Cyclic UMP; 3 AMP C10H12N5O7P; 3-hydroxycinnamic acid; 3-(3-hydroxy-phenyl)propionate; 3 UMP C9H11N2O9P; N-Acetyl-D-glucosamine 1-phosphate; N-Acetylmuramate; 4-Amino-4-deoxy-L-arabinose modified core oligosaccharide lipid A; O-Acetyl-L-serine; Silver; all-D; N-Acetyl-D-glucosamine(anhydrous)N-Acetylmuramic acid; ascb-L; Coprogen; Cu+; DAMP C10H12N5O6P; Decanoate (n-C10:0); DCMP C9H12N3O7P; DGMP C10H12N5O7P; Dihydroxyacetone; DIMP C10H12N4O7P; DUMP C9H11N2O8P; Phosphoethanolamine KDO(2)-lipid (A); D-Fructose 6-phosphate; Fe(III)dicitrate; fecrm-un; Generic ferrioxamine-Fe-III; feoxam-un; D-Glucose 1-phosphate; Sn-Glycero-3-phosphocholine; Alpha-D-Galactose 1-phosphate; galctn-L; GDP C10H12N5O11P2; D-Glucuronate 1-phosphate; D-Glyceraldehyde; Glycerol 2-phosphate; GMP C10H12N5O8P; Hepta-acylated core oligosaccharide lipid A (E. coli); Hepta-acylated KDO(2)-lipid (A); Hexadecenoate (n-C16:1); Hexanoate (n-C6:0); IMP C10H11N4O8P; KDO(2)-lipid IV(A); Maltopentaose; Maltotetraose; 2(alpha-D-Mannosyl)-D-glycerate; S-Methyl-L-methionine; (O16 antigen)x4 core oligosaccharide lipid A; Superoxide anion; Octanoate (n-C8:0); Alpha-D-Ribose 5-phosphate; Sulfur dioxide; Thiocyanate; Tungstate; Phosphotyrosine; UDP-N-acetyl-D-glucosamine; UDPglucose; UDPgalactose; UDP-D-glucuronate; UMP C9H11N2O9P; Xanthosine 5'-phosphate; xylu-L.